AGORA2 Escherichia coli O104 H4 str ON2011: Transport, periplasmatic (part 5 of 5)
Organism: Escherichia coli O104 H4 str ON2011
1157 reactions.

936. beta-glucuronidase reaction product export SKF 104557  (N-Despropyl Ropinirole), periplasmatic
   SKF 104557 (N-Despropyl Ropinirole) [cytosol] -> SKF 104557 (N-Despropyl Ropinirole) [periplasm]

937. SKF 104557  (N-Despropyl Ropinirole) diffusion extracellular to periplasm
   SKF 104557 (N-Despropyl Ropinirole) [extracellular space] <-> SKF 104557 (N-Despropyl Ropinirole) [periplasm]

938. SKF 96990 Glucuronide diffusion extracellular to periplasm
   SKF 96990 Glucuronide [extracellular space] <-> SKF 96990 Glucuronide [periplasm]

939. Glucuronate transport in via proton symport SKF 96990 Glucuronide, periplasmatic
   H+ [periplasm] + SKF 96990 Glucuronide [periplasm] -> H+ [cytosol] + SKF 96990 Glucuronide [cytosol]

940. beta-glucuronidase reaction product export SKF 96990, periplasmatic
   SKF 96990 [cytosol] -> SKF 96990 [periplasm]

941. SKF 96990 diffusion extracellular to periplasm
   SKF 96990 [extracellular space] <-> SKF 96990 [periplasm]

942. SKF 89124 Glucuronide diffusion extracellular to periplasm
   SKF 89124 Glucuronide [extracellular space] <-> SKF 89124 Glucuronide [periplasm]

943. Glucuronate transport in via proton symport SKF 89124 Glucuronide, periplasmatic
   H+ [periplasm] + SKF 89124 Glucuronide [periplasm] -> H+ [cytosol] + SKF 89124 Glucuronide [cytosol]

944. beta-glucuronidase reaction product export Hydroxy Ropinirole, periplasmatic
   Hydroxy Ropinirole [cytosol] -> Hydroxy Ropinirole [periplasm]

945. Hydroxy Ropinirole diffusion extracellular to periplasm
   Hydroxy Ropinirole [extracellular space] <-> Hydroxy Ropinirole [periplasm]

946. rosuvastatin-glucuronide diffusion extracellular to periplasm
   rosuvastatin-glucuronide [extracellular space] <-> rosuvastatin-glucuronide [periplasm]

947. Glucuronate transport in via proton symport rosuvastatin-glucuronide, periplasmatic
   H+ [periplasm] + rosuvastatin-glucuronide [periplasm] -> H+ [cytosol] + rosuvastatin-glucuronide [cytosol]

948. beta-glucuronidase reaction product export rosuvastatin, periplasmatic
   rosuvastatin [cytosol] -> rosuvastatin [periplasm]

949. rosuvastatin diffusion extracellular to periplasm
   rosuvastatin [extracellular space] <-> rosuvastatin [periplasm]

950. R-6-Hydroxywarfarin Glucuronate diffusion extracellular to periplasm
   R-6-Hydroxywarfarin Glucuronate [extracellular space] <-> R-6-Hydroxywarfarin Glucuronate [periplasm]

951. Glucuronate transport in via proton symport R-6-Hydroxywarfarin Glucuronate, periplasmatic
   R-6-Hydroxywarfarin Glucuronate [periplasm] + H+ [periplasm] -> R-6-Hydroxywarfarin Glucuronate [cytosol] + H+ [cytosol]

952. beta-glucuronidase reaction product export R-6-Hydroxywarfarin, periplasmatic
   R-6-Hydroxywarfarin [cytosol] -> R-6-Hydroxywarfarin [periplasm]

953. R-6-Hydroxywarfarin diffusion extracellular to periplasm
   R-6-Hydroxywarfarin [extracellular space] <-> R-6-Hydroxywarfarin [periplasm]

954. R-7-Hydroxy Warfarin Glucuronate diffusion extracellular to periplasm
   R-7-Hydroxy Warfarin Glucuronate [extracellular space] <-> R-7-Hydroxy Warfarin Glucuronate [periplasm]

955. Glucuronate transport in via proton symport R-7-Hydroxy Warfarin Glucuronate, periplasmatic
   R-7-Hydroxy Warfarin Glucuronate [periplasm] + H+ [periplasm] -> R-7-Hydroxy Warfarin Glucuronate [cytosol] + H+ [cytosol]

956. beta-glucuronidase reaction product export R-7-Hydroxywarfarin, periplasmatic
   R-7-Hydroxywarfarin [cytosol] -> R-7-Hydroxywarfarin [periplasm]

957. R-7-Hydroxywarfarin diffusion extracellular to periplasm
   R-7-Hydroxywarfarin [extracellular space] <-> R-7-Hydroxywarfarin [periplasm]

958. R-8-Hydroxywarfarin Glucuronate diffusion extracellular to periplasm
   R-8-Hydroxywarfarin Glucuronate [extracellular space] <-> R-8-Hydroxywarfarin Glucuronate [periplasm]

959. Glucuronate transport in via proton symport R-8-Hydroxywarfarin Glucuronate, periplasmatic
   R-8-Hydroxywarfarin Glucuronate [periplasm] + H+ [periplasm] -> R-8-Hydroxywarfarin Glucuronate [cytosol] + H+ [cytosol]

960. beta-glucuronidase reaction product export R-8-Hydroxywarfarin, periplasmatic
   R-8-Hydroxywarfarin [cytosol] -> R-8-Hydroxywarfarin [periplasm]

961. R-8-Hydroxywarfarin diffusion extracellular to periplasm
   R-8-Hydroxywarfarin [extracellular space] <-> R-8-Hydroxywarfarin [periplasm]

962. Salicin diffusion extracellular to periplasm
   Salicin [extracellular space] <-> Salicin [periplasm]

963. salicin transport via PEP:Pyr PTS, periplasmatic
   Phosphoenolpyruvate [cytosol] + Salicin [periplasm] -> Pyruvate [cytosol] + Salicin 6-phosphate [cytosol]

964. D-glucitol diffusion extracellular to periplasm
   D-glucitol [extracellular space] <-> D-glucitol [periplasm]

965. D sorbitol transport via PEPPyr PTS, periplasmatic
   Phosphoenolpyruvate [cytosol] + D-glucitol [periplasm] -> Pyruvate [cytosol] + D-Sorbitol 6-phosphate [cytosol]

966. beta-glucuronidase reaction product export Sb-611855 (Intermediate Of M3), periplasmatic
   Sb-611855 (Intermediate Of M3) [cytosol] -> Sb-611855 (Intermediate Of M3) [periplasm]

967. Sb-611855 (Intermediate Of M3) diffusion extracellular to periplasm
   Sb-611855 (Intermediate Of M3) [extracellular space] <-> Sb-611855 (Intermediate Of M3) [periplasm]

968. beta-glucuronidase reaction product export Sb_Y (Intermediate Of M4), periplasmatic
   Sb_Y (Intermediate Of M4) [cytosol] -> Sb_Y (Intermediate Of M4) [periplasm]

969. Sb_Y (Intermediate Of M4) diffusion extracellular to periplasm
   Sb_Y (Intermediate Of M4) [extracellular space] <-> Sb_Y (Intermediate Of M4) [periplasm]

970. SCH 488128 diffusion extracellular to periplasm
   SCH 488128 [extracellular space] <-> SCH 488128 [periplasm]

971. Glucuronate transport in via proton symport SCH 488128, periplasmatic
   H+ [periplasm] + SCH 488128 [periplasm] -> H+ [cytosol] + SCH 488128 [cytosol]

972. SCH 57871 Glucuronide diffusion extracellular to periplasm
   SCH 57871 Glucuronide [extracellular space] <-> SCH 57871 Glucuronide [periplasm]

973. Glucuronate transport in via proton symport SCH 57871 Glucuronide, periplasmatic
   H+ [periplasm] + SCH 57871 Glucuronide [periplasm] -> H+ [cytosol] + SCH 57871 Glucuronide [cytosol]

974. beta-glucuronidase reaction product export SCH 57871, periplasmatic
   SCH 57871 [cytosol] -> SCH 57871 [periplasm]

975. SCH 57871 diffusion extracellular to periplasm
   SCH 57871 [extracellular space] <-> SCH 57871 [periplasm]

976. selenite diffusion extracellular to periplasm
   selenite [extracellular space] <-> selenite [periplasm]

977. selenate diffusion extracellular to periplasm
   selenate [extracellular space] <-> selenate [periplasm]

978. D-serine diffusion extracellular to periplasm
   D-serine [extracellular space] <-> D-serine [periplasm]

979. d_Serine transport via proton symport, periplasmatic
   H+ [periplasm] + D-serine [periplasm] <-> H+ [cytosol] + D-serine [cytosol]

980. L-serine diffusion extracellular to periplasm
   L-serine [extracellular space] <-> L-serine [periplasm]

981. Major Facilitator (Mfs) Tcdb:2.A.18.8.1, periplasmatic
   H+ [periplasm] + L-serine [periplasm] -> H+ [cytosol] + L-serine [cytosol]

982. Major Facilitator (Mfs) Tcdb:2.A.1.44.1, periplasmatic
   L-serine [periplasm] <-> L-serine [cytosol]

983. Nw 1689 Acyl Glucuronide diffusion extracellular to periplasm
   Nw 1689 Acyl Glucuronide [extracellular space] <-> Nw 1689 Acyl Glucuronide [periplasm]

984. Glucuronate transport in via proton symport Nw 1689 Acyl Glucuronide, periplasmatic
   H+ [periplasm] + Nw 1689 Acyl Glucuronide [periplasm] -> H+ [cytosol] + Nw 1689 Acyl Glucuronide [cytosol]

985. beta-glucuronidase reaction product export Nw 1689 (N-Dealkylated Safinamide), periplasmatic
   Nw 1689 (N-Dealkylated Safinamide) [cytosol] -> Nw 1689 (N-Dealkylated Safinamide) [periplasm]

986. Nw 1689 (N-Dealkylated Safinamide) diffusion extracellular to periplasm
   Nw 1689 (N-Dealkylated Safinamide) [extracellular space] <-> Nw 1689 (N-Dealkylated Safinamide) [periplasm]

987. Sulfathiazole Glucuronide diffusion extracellular to periplasm
   Sulfathiazole Glucuronide [extracellular space] <-> Sulfathiazole Glucuronide [periplasm]

988. Glucuronate transport in via proton symport Sulfathiazole Glucuronide, periplasmatic
   H+ [periplasm] + Sulfathiazole Glucuronide [periplasm] -> H+ [cytosol] + Sulfathiazole Glucuronide [cytosol]

989. beta-glucuronidase reaction product export Sulfathiazole, periplasmatic
   Sulfathiazole [cytosol] -> Sulfathiazole [periplasm]

990. Sulfathiazole diffusion extracellular to periplasm
   Sulfathiazole [extracellular space] <-> Sulfathiazole [periplasm]

991. Siroheme diffusion extracellular to periplasm
   Siroheme [extracellular space] <-> Siroheme [periplasm]

992. Siroheme transport via ABC system, periplasmatic
   ATP [cytosol] + H2O [cytosol] + Siroheme [periplasm] -> ADP [cytosol] + H+ [cytosol] + phosphate [cytosol] + Siroheme [cytosol]

993. simvastatin-acyl-glucuronide diffusion extracellular to periplasm
   simvastatin-acyl-glucuronide [extracellular space] <-> simvastatin-acyl-glucuronide [periplasm]

994. Glucuronate transport in via proton symport simvastatin-acyl-glucuronide, periplasmatic
   H+ [periplasm] + simvastatin-acyl-glucuronide [periplasm] -> H+ [cytosol] + simvastatin-acyl-glucuronide [cytosol]

995. 2-Sulfamoylacetylphenol Glucuronide diffusion extracellular to periplasm
   2-Sulfamoylacetylphenol Glucuronide [extracellular space] <-> 2-Sulfamoylacetylphenol Glucuronide [periplasm]

996. Glucuronate transport in via proton symport 2-Sulfamoylacetylphenol Glucuronide, periplasmatic
   H+ [periplasm] + 2-Sulfamoylacetylphenol Glucuronide [periplasm] -> H+ [cytosol] + 2-Sulfamoylacetylphenol Glucuronide [cytosol]

997. beta-glucuronidase reaction product export 2-Sulfamoylacetylphenol, periplasmatic
   2-Sulfamoylacetylphenol [cytosol] -> 2-Sulfamoylacetylphenol [periplasm]

998. 2-Sulfamoylacetylphenol diffusion extracellular to periplasm
   2-Sulfamoylacetylphenol [extracellular space] <-> 2-Sulfamoylacetylphenol [periplasm]

999. beta-glucuronidase reaction product export simvastatin dihydroxy acid form, periplasmatic
   simvastatin dihydroxy acid form [cytosol] -> simvastatin dihydroxy acid form [periplasm]

1000. simvastatin dihydroxy acid form diffusion extracellular to periplasm
   simvastatin dihydroxy acid form [extracellular space] <-> simvastatin dihydroxy acid form [periplasm]

1001. SN38 glucuronide diffusion extracellular to periplasm
   SN38 glucuronide [extracellular space] <-> SN38 glucuronide [periplasm]

1002. Glucuronate transport in via proton symport SN38 glucuronide, periplasmatic
   H+ [periplasm] + SN38 glucuronide [periplasm] -> H+ [cytosol] + SN38 glucuronide [cytosol]

1003. beta-glucuronidase reaction product export SN-38 (active metabolite of irinotecan), periplasmatic
   SN-38 [cytosol] -> SN-38 [periplasm]

1004. SN-38 diffusion extracellular to periplasm
   SN-38 [extracellular space] <-> SN-38 [periplasm]

1005. sulfate diffusion extracellular to periplasm
   sulfate [extracellular space] <-> sulfate [periplasm]

1006. sulfate transport in via proton symport, periplasmatic
   H+ [periplasm] + sulfate [periplasm] <-> H+ [cytosol] + sulfate [cytosol]

1007. sulfate transport via ABC system, periplasmatic, EC 3.6.3.25
   ATP [cytosol] + H2O [cytosol] + sulfate [periplasm] -> ADP [cytosol] + H+ [cytosol] + phosphate [cytosol] + sulfate [cytosol]

1008. Spermidine diffusion extracellular to periplasm
   Spermidine [extracellular space] <-> Spermidine [periplasm]

1009. spermidine transport via ABC system, periplasmatic, EC 3.6.3.31
   ATP [cytosol] + H2O [cytosol] + Spermidine [periplasm] -> ADP [cytosol] + H+ [cytosol] + phosphate [cytosol] + Spermidine [cytosol]

1010. Sulfinpyrazone Glucuronide diffusion extracellular to periplasm
   Sulfinpyrazone Glucuronide [extracellular space] <-> Sulfinpyrazone Glucuronide [periplasm]

1011. Glucuronate transport in via proton symport Sulfinpyrazone Glucuronide, periplasmatic
   H+ [periplasm] + Sulfinpyrazone Glucuronide [periplasm] -> H+ [cytosol] + Sulfinpyrazone Glucuronide [cytosol]

1012. Sulfinpyrazone Sulfone Glucuronide diffusion extracellular to periplasm
   Sulfinpyrazone Sulfone Glucuronide [extracellular space] <-> Sulfinpyrazone Sulfone Glucuronide [periplasm]

1013. Glucuronate transport in via proton symport Sulfinpyrazone Sulfone Glucuronide, periplasmatic
   H+ [periplasm] + Sulfinpyrazone Sulfone Glucuronide [periplasm] -> H+ [cytosol] + Sulfinpyrazone Sulfone Glucuronide [cytosol]

1014. beta-glucuronidase reaction product export Sulfinpyrazone Sulfone, periplasmatic
   Sulfinpyrazone Sulfone [cytosol] -> Sulfinpyrazone Sulfone [periplasm]

1015. Sulfinpyrazone Sulfone diffusion extracellular to periplasm
   Sulfinpyrazone Sulfone [extracellular space] <-> Sulfinpyrazone Sulfone [periplasm]

1016. beta-glucuronidase reaction product export Sulfinpyrazone, periplasmatic
   Sulfinpyrazone [cytosol] -> Sulfinpyrazone [periplasm]

1017. Sulfinpyrazone diffusion extracellular to periplasm
   Sulfinpyrazone [extracellular space] <-> Sulfinpyrazone [periplasm]

1018. Sitagliptin M3 (Ether Glucuronide Conjugate Of A Hydroxylated Derivative) diffusion extracellular to periplasm
   Sitagliptin M3 (Ether Glucuronide Conjugate Of A Hydroxylated Derivative) [extracellular space] <-> Sitagliptin M3 (Ether Glucuronide Conjugate Of A Hydroxylated Derivative) [periplasm]

1019. Glucuronate transport in via proton symport Sitagliptin M3 (Ether Glucuronide Conjugate Of A Hydroxylated Derivative), periplasm... <Preview truncated at 128 characters>
   H+ [periplasm] + Sitagliptin M3 (Ether Glucuronide Conjugate Of A Hydroxylated Derivative) [periplasm] -> H+ [cytosol] + Sitagliptin M3 (Ether Glucuronide Conjugate Of A Hydroxylated Derivative) [cytosol]

1020. Sitagliptin M4 (N-Carbomyl Glucuronide Conjugate) diffusion extracellular to periplasm
   Sitagliptin M4 (N-Carbomyl Glucuronide Conjugate) [extracellular space] <-> Sitagliptin M4 (N-Carbomyl Glucuronide Conjugate) [periplasm]

1021. Glucuronate transport in via proton symport Sitagliptin M4 (N-Carbomyl Glucuronide Conjugate), periplasmatic
   H+ [periplasm] + Sitagliptin M4 (N-Carbomyl Glucuronide Conjugate) [periplasm] -> H+ [cytosol] + Sitagliptin M4 (N-Carbomyl Glucuronide Conjugate) [cytosol]

1022. beta-glucuronidase reaction product export Sitagliptin, periplasmatic
   Sitagliptin [cytosol] -> Sitagliptin [periplasm]

1023. Sitagliptin diffusion extracellular to periplasm
   Sitagliptin [extracellular space] <-> Sitagliptin [periplasm]

1024. Stachyose diffusion extracellular to periplasm
   Stachyose [extracellular space] <-> Stachyose [periplasm]

1025. stachyose transport via ABC system (import), periplasmatic
   ATP [cytosol] + H2O [cytosol] + Stachyose [periplasm] -> ADP [cytosol] + H+ [cytosol] + phosphate [cytosol] + Stachyose [cytosol]

1026. Sucrose diffusion extracellular to periplasm
   Sucrose [extracellular space] <-> Sucrose [periplasm]

1027. sucrose transport via PEP:Pyr PTS, periplasmatic
   Phosphoenolpyruvate [cytosol] + Sucrose [periplasm] -> Pyruvate [cytosol] + Sucrose 6-phosphate [cytosol]

1028. sulfoacetate diffusion extracellular to periplasm
   sulfoacetate [extracellular space] <-> sulfoacetate [periplasm]

1029. sulfoacetate transport via ABC system, periplasmatic
   ATP [cytosol] + H2O [cytosol] + sulfoacetate [periplasm] -> ADP [cytosol] + H+ [cytosol] + phosphate [cytosol] + sulfoacetate [cytosol]

1030. S-4-Hydroxywarfarin Glucuronate diffusion extracellular to periplasm
   S-4-Hydroxywarfarin Glucuronate [extracellular space] <-> S-4-Hydroxywarfarin Glucuronate [periplasm]

1031. Glucuronate transport in via proton symport S-4-Hydroxywarfarin Glucuronate, periplasmatic
   S-4-Hydroxywarfarin Glucuronate [periplasm] + H+ [periplasm] -> S-4-Hydroxywarfarin Glucuronate [cytosol] + H+ [cytosol]

1032. beta-glucuronidase reaction product export S-4-Hydroxywarfarin, periplasmatic
   S-4-Hydroxywarfarin [cytosol] -> S-4-Hydroxywarfarin [periplasm]

1033. S-4-Hydroxywarfarin diffusion extracellular to periplasm
   S-4-Hydroxywarfarin [extracellular space] <-> S-4-Hydroxywarfarin [periplasm]

1034. S-6-Hydroxywarfarin Glucuronate diffusion extracellular to periplasm
   S-6-Hydroxywarfarin Glucuronate [extracellular space] <-> S-6-Hydroxywarfarin Glucuronate [periplasm]

1035. Glucuronate transport in via proton symport S-6-Hydroxywarfarin Glucuronate, periplasmatic
   S-6-Hydroxywarfarin Glucuronate [periplasm] + H+ [periplasm] -> S-6-Hydroxywarfarin Glucuronate [cytosol] + H+ [cytosol]

1036. beta-glucuronidase reaction product export S-6-Hydroxywarfarin, periplasmatic
   S-6-Hydroxywarfarin [cytosol] -> S-6-Hydroxywarfarin [periplasm]

1037. S-6-Hydroxywarfarin diffusion extracellular to periplasm
   S-6-Hydroxywarfarin [extracellular space] <-> S-6-Hydroxywarfarin [periplasm]

1038. D-Tagaturonate diffusion extracellular to periplasm
   D-Tagaturonate [extracellular space] <-> D-Tagaturonate [periplasm]

1039. D-Tagaturonate transport via ABC system, periplasmatic
   ATP [cytosol] + H2O [cytosol] + D-Tagaturonate [periplasm] -> ADP [cytosol] + H+ [cytosol] + phosphate [cytosol] + D-Tagaturonate [cytosol]

1040. N-(2-Methyl-3-Chlorophenyl)-Anthranilic Acid diffusion extracellular to periplasm
   N-(2-Methyl-3-Chlorophenyl)-Anthranilic Acid [extracellular space] <-> N-(2-Methyl-3-Chlorophenyl)-Anthranilic Acid [periplasm]

1041. Glucuronate transport in via proton symport N-(2-Methyl-3-Chlorophenyl)-Anthranilic Acid, periplasmatic
   H+ [periplasm] + N-(2-Methyl-3-Chlorophenyl)-Anthranilic Acid [periplasm] -> H+ [cytosol] + N-(2-Methyl-3-Chlorophenyl)-Anthranilic Acid [cytosol]

1042. Taurine diffusion extracellular to periplasm
   Taurine [extracellular space] <-> Taurine [periplasm]

1043. taurine transport via ABC system, periplasmatic, EC 3.6.3.36
   ATP [cytosol] + H2O [cytosol] + Taurine [periplasm] -> ADP [cytosol] + H+ [cytosol] + phosphate [cytosol] + Taurine [cytosol]

1044. Taurocholate diffusion extracellular to periplasm
   taurocholate [extracellular space] <-> taurocholate [periplasm]

1045. taurochenodeoxycholate diffusion extracellular to periplasm
   taurochenodeoxycholate [extracellular space] <-> taurochenodeoxycholate [periplasm]

1046. Taurodeoxycholic acid diffusion extracellular to periplasm
   Taurodeoxycholic acid [extracellular space] <-> Taurodeoxycholic acid [periplasm]

1047. Troglitazone Glucuronide diffusion extracellular to periplasm
   Troglitazone Glucuronide [extracellular space] <-> Troglitazone Glucuronide [periplasm]

1048. Glucuronate transport in via proton symport Troglitazone Glucuronide, periplasmatic
   H+ [periplasm] + Troglitazone Glucuronide [periplasm] -> H+ [cytosol] + Troglitazone Glucuronide [cytosol]

1049. beta-glucuronidase reaction product export Troglitazone, periplasmatic
   Troglitazone [cytosol] -> Troglitazone [periplasm]

1050. Troglitazone diffusion extracellular to periplasm
   Troglitazone [extracellular space] <-> Troglitazone [periplasm]

1051. Tetrahydrofolate secretion, periplasmatic
   5,6,7,8-Tetrahydrofolate [cytosol] -> 5,6,7,8-Tetrahydrofolate [periplasm]

1052. 5,6,7,8-Tetrahydrofolate diffusion extracellular to periplasm
   5,6,7,8-Tetrahydrofolate [extracellular space] <-> 5,6,7,8-Tetrahydrofolate [periplasm]

1053. Thiamin diffusion extracellular to periplasm
   Thiamin [extracellular space] <-> Thiamin [periplasm]

1054. thiamine transport via ABC system, periplasmatic
   ATP [cytosol] + H2O [cytosol] + Thiamin [periplasm] -> ADP [cytosol] + H+ [cytosol] + phosphate [cytosol] + Thiamin [cytosol]

1055. Thiamine export via diffusion, periplasmatic
   Thiamin [cytosol] -> Thiamin [periplasm]

1056. L-threonine diffusion extracellular to periplasm
   L-threonine [extracellular space] <-> L-threonine [periplasm]

1057. L-threonine reversible transport via proton symport, periplasmatic
   H+ [periplasm] + L-threonine [periplasm] <-> H+ [cytosol] + L-threonine [cytosol]

1058. beta-glucuronidase reaction product export thiomethyl-sulphoxide-conjugate-acetaminophen, periplasmatic
   thiomethyl-sulphoxide-conjugate-acetaminophen [cytosol] -> thiomethyl-sulphoxide-conjugate-acetaminophen [periplasm]

1059. thiomethyl-sulphoxide-conjugate-acetaminophen diffusion extracellular to periplasm
   thiomethyl-sulphoxide-conjugate-acetaminophen [extracellular space] <-> thiomethyl-sulphoxide-conjugate-acetaminophen [periplasm]

1060. Thymidine diffusion extracellular to periplasm
   Thymidine [extracellular space] <-> Thymidine [periplasm]

1061. Thymidine Transport in via Proton Symport Reversible, periplasmatic
   H+ [periplasm] + Thymidine [periplasm] <-> H+ [cytosol] + Thymidine [cytosol]

1062. Thymidine Transport in via Sodium Symport, periplasmatic
   Sodium [periplasm] + Thymidine [periplasm] -> Sodium [cytosol] + Thymidine [cytosol]

1063. beta-glucuronidase reaction product export Tolfenamic Acid 1A, periplasmatic
   Tolfenamic Acid 1A [cytosol] -> Tolfenamic Acid 1A [periplasm]

1064. Tolfenamic Acid 1A diffusion extracellular to periplasm
   Tolfenamic Acid 1A [extracellular space] <-> Tolfenamic Acid 1A [periplasm]

1065. beta-glucuronidase reaction product export Tolfenamic Acid 1B, periplasmatic
   Tolfenamic Acid 1B [cytosol] -> Tolfenamic Acid 1B [periplasm]

1066. Tolfenamic Acid 1B diffusion extracellular to periplasm
   Tolfenamic Acid 1B [extracellular space] <-> Tolfenamic Acid 1B [periplasm]

1067. beta-glucuronidase reaction product export Tolfenamic Acid 1X, periplasmatic
   Tolfenamic Acid 1X [cytosol] -> Tolfenamic Acid 1X [periplasm]

1068. Tolfenamic Acid 1X diffusion extracellular to periplasm
   Tolfenamic Acid 1X [extracellular space] <-> Tolfenamic Acid 1X [periplasm]

1069. beta-glucuronidase reaction product export Tolfenamic Acid 2A, periplasmatic
   Tolfenamic Acid 2A [cytosol] -> Tolfenamic Acid 2A [periplasm]

1070. Tolfenamic Acid 2A diffusion extracellular to periplasm
   Tolfenamic Acid 2A [extracellular space] <-> Tolfenamic Acid 2A [periplasm]

1071. beta-glucuronidase reaction product export Tolfenamic Acid 2, periplasmatic
   Tolfenamic Acid 2 [cytosol] -> Tolfenamic Acid 2 [periplasm]

1072. Tolfenamic Acid 2 diffusion extracellular to periplasm
   Tolfenamic Acid 2 [extracellular space] <-> Tolfenamic Acid 2 [periplasm]

1073. beta-glucuronidase reaction product export Tolfenamic Acid 3, periplasmatic
   Tolfenamic Acid 3 [cytosol] -> Tolfenamic Acid 3 [periplasm]

1074. Tolfenamic Acid 3 diffusion extracellular to periplasm
   Tolfenamic Acid 3 [extracellular space] <-> Tolfenamic Acid 3 [periplasm]

1075. beta-glucuronidase reaction product export Tolfenamic Acid 4, periplasmatic
   Tolfenamic Acid 4 [cytosol] -> Tolfenamic Acid 4 [periplasm]

1076. Tolfenamic Acid 4 diffusion extracellular to periplasm
   Tolfenamic Acid 4 [extracellular space] <-> Tolfenamic Acid 4 [periplasm]

1077. N-(2-Hydroxymethyl-3-Chlorophenyl)-Anthranilic Acid  diffusion extracellular to periplasm
   N-(2-Hydroxymethyl-3-Chlorophenyl)-Anthranilic Acid [extracellular space] <-> N-(2-Hydroxymethyl-3-Chlorophenyl)-Anthranilic Acid [periplasm]

1078. Glucuronate transport in via proton symport N-(2-Hydroxymethyl-3-Chlorophenyl)-Anthranilic Acid, periplasmatic
   H+ [periplasm] + N-(2-Hydroxymethyl-3-Chlorophenyl)-Anthranilic Acid [periplasm] -> H+ [cytosol] + N-(2-Hydroxymethyl-3-Chlorophenyl)-Anthranilic Acid [cytosol]

1079. N-(2-Hydroxymethyl-3-Chloro-4-Hydroxyphenyl)-Anthranilic Acid  diffusion extracellular to periplasm
   N-(2-Hydroxymethyl-3-Chloro-4-Hydroxyphenyl)-Anthranilic Acid [extracellular space] <-> N-(2-Hydroxymethyl-3-Chloro-4-Hydroxyphenyl)-Anthranilic Acid [periplasm]

1080. Glucuronate transport in via proton symport N-(2-Hydroxymethyl-3-Chloro-4-Hydroxyphenyl)-Anthranilic Acid, periplasmatic
   H+ [periplasm] + N-(2-Hydroxymethyl-3-Chloro-4-Hydroxyphenyl)-Anthranilic Acid [periplasm] -> H+ [cytosol] + N-(2-Hydroxymethyl-3-Chloro-4-Hydroxyphenyl)-Anthranilic Acid [cytosol]

1081. N-(2-Formyl-3-Chlorophenyl) Anthranilic Acid  diffusion extracellular to periplasm
   N-(2-Formyl-3-Chlorophenyl) Anthranilic Acid [extracellular space] <-> N-(2-Formyl-3-Chlorophenyl) Anthranilic Acid [periplasm]

1082. Glucuronate transport in via proton symport N-(2-Formyl-3-Chlorophenyl) Anthranilic Acid, periplasmatic
   H+ [periplasm] + N-(2-Formyl-3-Chlorophenyl) Anthranilic Acid [periplasm] -> H+ [cytosol] + N-(2-Formyl-3-Chlorophenyl) Anthranilic Acid [cytosol]

1083. Tolfenamic Acid M4A diffusion extracellular to periplasm
   Tolfenamic Acid M4A [extracellular space] <-> Tolfenamic Acid M4A [periplasm]

1084. Glucuronate transport in via proton symport Tolfenamic Acid M4A, periplasmatic
   H+ [periplasm] + Tolfenamic Acid M4A [periplasm] -> H+ [cytosol] + Tolfenamic Acid M4A [cytosol]

1085. N-(2-Methyl-3- Chloro-4-Hydroxyphenyl)-Anthranilic Acid  diffusion extracellular to periplasm
   N-(2-Methyl-3- Chloro-4-Hydroxyphenyl)-Anthranilic Acid [extracellular space] <-> N-(2-Methyl-3- Chloro-4-Hydroxyphenyl)-Anthranilic Acid [periplasm]

1086. Glucuronate transport in via proton symport N-(2-Methyl-3- Chloro-4-Hydroxyphenyl)-Anthranilic Acid, periplasmatic
   H+ [periplasm] + N-(2-Methyl-3- Chloro-4-Hydroxyphenyl)-Anthranilic Acid [periplasm] -> H+ [cytosol] + N-(2-Methyl-3- Chloro-4-Hydroxyphenyl)-Anthranilic Acid [cytosol]

1087. Tolfenamic Acid M5A diffusion extracellular to periplasm
   Tolfenamic Acid M5A [extracellular space] <-> Tolfenamic Acid M5A [periplasm]

1088. Glucuronate transport in via proton symport Tolfenamic Acid M5A, periplasmatic
   H+ [periplasm] + Tolfenamic Acid M5A [periplasm] -> H+ [cytosol] + Tolfenamic Acid M5A [cytosol]

1089. Tolfenamic Acid M5B diffusion extracellular to periplasm
   Tolfenamic Acid M5B [extracellular space] <-> Tolfenamic Acid M5B [periplasm]

1090. Glucuronate transport in via proton symport Tolfenamic Acid M5B, periplasmatic
   H+ [periplasm] + Tolfenamic Acid M5B [periplasm] -> H+ [cytosol] + Tolfenamic Acid M5B [cytosol]

1091. N-(2-Methyl-3-Chloro-5-Hydroxyphenyl)-Anthranilic Acid  diffusion extracellular to periplasm
   N-(2-Methyl-3-Chloro-5-Hydroxyphenyl)-Anthranilic Acid [extracellular space] <-> N-(2-Methyl-3-Chloro-5-Hydroxyphenyl)-Anthranilic Acid [periplasm]

1092. Glucuronate transport in via proton symport N-(2-Methyl-3-Chloro-5-Hydroxyphenyl)-Anthranilic Acid, periplasmatic
   H+ [periplasm] + N-(2-Methyl-3-Chloro-5-Hydroxyphenyl)-Anthranilic Acid [periplasm] -> H+ [cytosol] + N-(2-Methyl-3-Chloro-5-Hydroxyphenyl)-Anthranilic Acid [cytosol]

1093. beta-glucuronidase reaction product export N-(2-Methyl-3-Chloro-5-Hydroxyphenyl)-Anthranilic Acid, periplasmatic
   N-(2-Methyl-3-Chloro-5-Hydroxyphenyl)-Anthranilic Acid [cytosol] -> N-(2-Methyl-3-Chloro-5-Hydroxyphenyl)-Anthranilic Acid [periplasm]

1094. N-(2-Carboxy-3-Chlorophenyl)-Anthranilic Acid  diffusion extracellular to periplasm
   N-(2-Carboxy-3-Chlorophenyl)-Anthranilic Acid [extracellular space] <-> N-(2-Carboxy-3-Chlorophenyl)-Anthranilic Acid [periplasm]

1095. Glucuronate transport in via proton symport N-(2-Carboxy-3-Chlorophenyl)-Anthranilic Acid, periplasmatic
   H+ [periplasm] + N-(2-Carboxy-3-Chlorophenyl)-Anthranilic Acid [periplasm] -> H+ [cytosol] + N-(2-Carboxy-3-Chlorophenyl)-Anthranilic Acid [cytosol]

1096. N-(2-Methyl-3-Chloro-4-Metoxyphenyl)-Anthranilic Acid  diffusion extracellular to periplasm
   N-(2-Methyl-3-Chloro-4-Metoxyphenyl)-Anthranilic Acid [extracellular space] <-> N-(2-Methyl-3-Chloro-4-Metoxyphenyl)-Anthranilic Acid [periplasm]

1097. Glucuronate transport in via proton symport N-(2-Methyl-3-Chloro-4-Metoxyphenyl)-Anthranilic Acid, periplasmatic
   H+ [periplasm] + N-(2-Methyl-3-Chloro-4-Metoxyphenyl)-Anthranilic Acid [periplasm] -> H+ [cytosol] + N-(2-Methyl-3-Chloro-4-Metoxyphenyl)-Anthranilic Acid [cytosol]

1098. beta-glucuronidase reaction product export Tolfenamic Acid, periplasmatic
   Tolfenamic Acid [cytosol] -> Tolfenamic Acid [periplasm]

1099. Tolfenamic Acid diffusion extracellular to periplasm
   Tolfenamic Acid [extracellular space] <-> Tolfenamic Acid [periplasm]

1100. Telmisartan Glucuronide diffusion extracellular to periplasm
   Telmisartan Glucuronide [extracellular space] <-> Telmisartan Glucuronide [periplasm]

1101. Glucuronate transport in via proton symport Telmisartan Glucuronide, periplasmatic
   H+ [periplasm] + Telmisartan Glucuronide [periplasm] -> H+ [cytosol] + Telmisartan Glucuronide [cytosol]

1102. beta-glucuronidase reaction product export Telmisartan, periplasmatic
   Telmisartan [cytosol] -> Telmisartan [periplasm]

1103. Telmisartan diffusion extracellular to periplasm
   Telmisartan [extracellular space] <-> Telmisartan [periplasm]

1104. beta-glucuronidase reaction product export thiomethyl-conjugate-acetaminophen, periplasmatic
   thiomethyl-conjugate-acetaminophen [cytosol] -> thiomethyl-conjugate-acetaminophen [periplasm]

1105. thiomethyl-conjugate-acetaminophen diffusion extracellular to periplasm
   thiomethyl-conjugate-acetaminophen [extracellular space] <-> thiomethyl-conjugate-acetaminophen [periplasm]

1106. Trimethylamine N-oxide diffusion extracellular to periplasm
   Trimethylamine N-oxide [extracellular space] <-> Trimethylamine N-oxide [periplasm]

1107. trimethylamine diffusion extracellular to periplasm
   trimethylamine [extracellular space] <-> trimethylamine [periplasm]

1108. Tolcapone N-Acetyl Amino Glucuronide diffusion extracellular to periplasm
   Tolcapone N-Acetyl Amino Glucuronide [extracellular space] <-> Tolcapone N-Acetyl Amino Glucuronide [periplasm]

1109. Glucuronate transport in via proton symport Tolcapone N-Acetyl Amino Glucuronide, periplasmatic
   H+ [periplasm] + Tolcapone N-Acetyl Amino Glucuronide [periplasm] -> H+ [cytosol] + Tolcapone N-Acetyl Amino Glucuronide [cytosol]

1110. beta-glucuronidase reaction product export Tolcapone N-Acetyl Amino Metabolite, periplasmatic
   Tolcapone N-Acetyl Amino Metabolite [cytosol] -> Tolcapone N-Acetyl Amino Metabolite [periplasm]

1111. Tolcapone N-Acetyl Amino Metabolite diffusion extracellular to periplasm
   Tolcapone N-Acetyl Amino Metabolite [extracellular space] <-> Tolcapone N-Acetyl Amino Metabolite [periplasm]

1112. Tolcapone Amine Glucuronide diffusion extracellular to periplasm
   Tolcapone Amine Glucuronide [extracellular space] <-> Tolcapone Amine Glucuronide [periplasm]

1113. Glucuronate transport in via proton symport Tolcapone Amine Glucuronide, periplasmatic
   H+ [periplasm] + Tolcapone Amine Glucuronide [periplasm] -> H+ [cytosol] + Tolcapone Amine Glucuronide [cytosol]

1114. beta-glucuronidase reaction product export Tolcapone Amine Derivative, periplasmatic
   Tolcapone Amine Derivative [cytosol] -> Tolcapone Amine Derivative [periplasm]

1115. Tolcapone Amine Derivative diffusion extracellular to periplasm
   Tolcapone Amine Derivative [extracellular space] <-> Tolcapone Amine Derivative [periplasm]

1116. Tolcapone 3-Beta-D-Glucuronide diffusion extracellular to periplasm
   Tolcapone 3-Beta-D-Glucuronide [extracellular space] <-> Tolcapone 3-Beta-D-Glucuronide [periplasm]

1117. Glucuronate transport in via proton symport Tolcapone 3-Beta-D-Glucuronide, periplasmatic
   H+ [periplasm] + Tolcapone 3-Beta-D-Glucuronide [periplasm] -> H+ [cytosol] + Tolcapone 3-Beta-D-Glucuronide [cytosol]

1118. beta-glucuronidase reaction product export Tolcapone?Ñ?è, periplasmatic
   Tolcapone [cytosol] -> Tolcapone [periplasm]

1119. Tolcapone?Ñ?è diffusion extracellular to periplasm
   Tolcapone [extracellular space] <-> Tolcapone [periplasm]

1120. beta-glucuronidase reaction product export Tempol Hydroxylamine, periplasmatic
   Tempol Hydroxylamine [cytosol] -> Tempol Hydroxylamine [periplasm]

1121. Tempol Hydroxylamine diffusion extracellular to periplasm
   Tempol Hydroxylamine [extracellular space] <-> Tempol Hydroxylamine [periplasm]

1122. Tempol 1-O-Glucuronide And 4-O-Glucoside diffusion extracellular to periplasm
   Tempol 1-O-Glucuronide And 4-O-Glucoside [extracellular space] <-> Tempol 1-O-Glucuronide And 4-O-Glucoside [periplasm]

1123. Glucuronate transport in via proton symport Tempol 1-O-Glucuronide And 4-O-Glucoside, periplasmatic
   H+ [periplasm] + Tempol 1-O-Glucuronide And 4-O-Glucoside [periplasm] -> H+ [cytosol] + Tempol 1-O-Glucuronide And 4-O-Glucoside [cytosol]

1124. Tempol 4-O-Glucuronide diffusion extracellular to periplasm
   Tempol 4-O-Glucuronide [extracellular space] <-> Tempol 4-O-Glucuronide [periplasm]

1125. Glucuronate transport in via proton symport Tempol 4-O-Glucuronide, periplasmatic
   H+ [periplasm] + Tempol 4-O-Glucuronide [periplasm] -> H+ [cytosol] + Tempol 4-O-Glucuronide [cytosol]

1126. beta-glucuronidase reaction product export Tempol 4-O-Glucoside, periplasmatic
   Tempol 4-O-Glucoside [cytosol] -> Tempol 4-O-Glucoside [periplasm]

1127. Tempol 4-O-Glucoside diffusion extracellular to periplasm
   Tempol 4-O-Glucoside [extracellular space] <-> Tempol 4-O-Glucoside [periplasm]

1128. Trehalose diffusion extracellular to periplasm
   Trehalose [extracellular space] <-> Trehalose [periplasm]

1129. trehalose transport via PEP:Pyr PTS, periplasmatic, EC 2.7.1.69
   Phosphoenolpyruvate [cytosol] + Trehalose [periplasm] -> Pyruvate [cytosol] + alpha,alpha-Trehalose 6-phosphate [cytosol]

1130. L-tryptophan diffusion extracellular to periplasm
   L-tryptophan [extracellular space] <-> L-tryptophan [periplasm]

1131. L-tryptophan reversible transport via proton symport, periplasmatic
   H+ [periplasm] + L-tryptophan [periplasm] <-> H+ [cytosol] + L-tryptophan [cytosol]

1132. thiomethyl-sulphoxide-acetaminophen-glucuronide diffusion extracellular to periplasm
   thiomethyl-sulphoxide-acetaminophen-glucuronide [extracellular space] <-> thiomethyl-sulphoxide-acetaminophen-glucuronide [periplasm]

1133. Glucuronate transport in via proton symport thiomethyl-sulphoxide-acetaminophen-glucuronide, periplasmatic
   H+ [periplasm] + thiomethyl-sulphoxide-acetaminophen-glucuronide [periplasm] -> H+ [cytosol] + thiomethyl-sulphoxide-acetaminophen-glucuronide [cytosol]

1134. thiosulfate(2-) diffusion extracellular to periplasm
   thiosulfate(2-) [extracellular space] <-> thiosulfate(2-) [periplasm]

1135. thiosulfate transport via ABC system, periplasmatic, EC 3.6.3.25
   ATP [cytosol] + H2O [cytosol] + thiosulfate(2-) [periplasm] -> ADP [cytosol] + H+ [cytosol] + phosphate [cytosol] + thiosulfate(2-) [cytosol]

1136. tetradecanoate (n-C14:0) diffusion extracellular to periplasm
   tetradecanoate (n-C14:0) [extracellular space] <-> tetradecanoate (n-C14:0) [periplasm]

1137. Tetradecanoate transport via proton symport, periplasmatic
   H+ [periplasm] + tetradecanoate (n-C14:0) [periplasm] -> H+ [cytosol] + tetradecanoate (n-C14:0) [cytosol]

1138. L-tyrosine diffusion extracellular to periplasm
   L-tyrosine [extracellular space] <-> L-tyrosine [periplasm]

1139. L-tyrosine reversible transport via proton symport, periplasmatic
   H+ [periplasm] + L-tyrosine [periplasm] <-> H+ [cytosol] + L-tyrosine [cytosol]

1140. uracil diffusion extracellular to periplasm
   uracil [extracellular space] <-> uracil [periplasm]

1141. uracil transport in via proton symport, periplasmatic
   H+ [periplasm] + uracil [periplasm] -> H+ [cytosol] + uracil [cytosol]

1142. Uridine diffusion extracellular to periplasm
   Uridine [extracellular space] <-> Uridine [periplasm]

1143. Uridine Transport in via Proton Symport Reversible, periplasmatic
   H+ [periplasm] + Uridine [periplasm] <-> H+ [cytosol] + Uridine [cytosol]

1144. Uridine Transport in via Sodium Symport, periplasmatic
   Sodium [periplasm] + Uridine [periplasm] -> Sodium [cytosol] + Uridine [cytosol]

1145. L-valine diffusion extracellular to periplasm
   L-valine [extracellular space] <-> L-valine [periplasm]

1146. L-valine transport via ABC system, periplasmatic
   ATP [cytosol] + H2O [cytosol] + L-valine [periplasm] -> ADP [cytosol] + H+ [cytosol] + phosphate [cytosol] + L-valine [cytosol]

1147. L-valine reversible transport via proton symport, periplasmatic
   H+ [periplasm] + L-valine [periplasm] <-> H+ [cytosol] + L-valine [cytosol]

1148. L-Valine Transport in via Sodium Symport, periplasmatic
   Sodium [periplasm] + L-valine [periplasm] -> Sodium [cytosol] + L-valine [cytosol]

1149. Xanthine diffusion extracellular to periplasm
   Xanthine [extracellular space] <-> Xanthine [periplasm]

1150. xanthine transport in via proton symport, periplasmatic
   H+ [periplasm] + Xanthine [periplasm] -> H+ [cytosol] + Xanthine [cytosol]

1151. xanthosine diffusion extracellular to periplasm
   xanthosine [extracellular space] <-> xanthosine [periplasm]

1152. Xanthosine transport via proton symport (periplasm), periplasmatic
   H+ [periplasm] + xanthosine [periplasm] <-> H+ [cytosol] + xanthosine [cytosol]

1153. aldehydo-D-xylose diffusion extracellular to periplasm
   aldehydo-D-xylose [extracellular space] <-> aldehydo-D-xylose [periplasm]

1154. D-xylose transport via ABC system, periplasmatic
   ATP [cytosol] + H2O [cytosol] + aldehydo-D-xylose [periplasm] -> ADP [cytosol] + H+ [cytosol] + phosphate [cytosol] + aldehydo-D-xylose [cytosol]

1155. D-Xylose Reversible Transport, periplasmatic
   aldehydo-D-xylose [periplasm] <-> aldehydo-D-xylose [cytosol]

1156. Zinc diffusion extracellular to periplasm
   Zinc [extracellular space] <-> Zinc [periplasm]

1157. zinc transport via ABC system, periplasmatic, EC 3.6.3.5
   ATP [cytosol] + H2O [cytosol] + Zinc [periplasm] -> ADP [cytosol] + H+ [cytosol] + phosphate [cytosol] + Zinc [cytosol]